AGORA2 Streptococcus agalactiae GB00975: Transport, extracellular (part 1 of 3)
Organism: Streptococcus agalactiae GB00975
467 reactions and 131 genes.

1. Transport of D-Glucuronate (in),1-hydroxy S-ibuprofen-glucuronide
   1-hydroxy S-ibuprofen-glucuronide [extracellular space] → 1-hydroxy S-ibuprofen-glucuronide [cytosol]
   Genes: 1154965.3.1167_58.peg

2. beta-glucuronidase reaction product export,1-hydroxy S-ibuprofen
   1-hydroxy S-ibuprofen [cytosol] → 1-hydroxy S-ibuprofen [extracellular space]

3. transport of D-Glucuronate 1-OH-midazolam-glucuronide
   1-OH-midazolam-glucuronide [extracellular space] → 1-OH-midazolam-glucuronide [cytosol]
   Genes: 1154965.3.1167_58.peg

4. beta-glucuronidase reaction product export 1-OH-midazolam
   1-OH-midazolam [cytosol] → 1-OH-midazolam [extracellular space]

5. transport of D-Glucuronate 2-hydroxy-atorvastatin-acyl-glucuronide
   2-hydroxy-atorvastatin-acyl-glucuronide [extracellular space] → 2-hydroxy-atorvastatin-acyl-glucuronide [cytosol]
   Genes: 1154965.3.1167_58.peg

6. beta-glucuronidase reaction product export 2-hydroxy-atorvastatin-acid / ortho-hydroxy-atorvastatin acid
   2-hydroxy-atorvastatin-acid / ortho-hydroxy-atorvastatin acid [cytosol] → 2-hydroxy-atorvastatin-acid / ortho-hydroxy-atorvastatin acid [extracellular space]

7. transport of D-Glucuronate 2-hydroxy-atorvastatin-lactone-glucuronide
   2-hydroxy-atorvastatin-lactone-glucuronide [extracellular space] → 2-hydroxy-atorvastatin-lactone-glucuronide [cytosol]
   Genes: 1154965.3.1167_58.peg

8. beta-glucuronidase reaction product export 2-hydroxy-atorvastatin-lactone / ortho-hydroxy-atorvastatin lactone
   2-hydroxy-atorvastatin-lactone / ortho-hydroxy-atorvastatin lactone [cytosol] → 2-hydroxy-atorvastatin-lactone / ortho-hydroxy-atorvastatin lactone [extracellular space]

9. Transport of D-Glucuronate (in),2-hydroxy S-ibuprofen-glucuronide
   2-hydroxy S-ibuprofen-glucuronide [extracellular space] → 2-hydroxy S-ibuprofen-glucuronide [cytosol]
   Genes: 1154965.3.1167_58.peg

10. beta-glucuronidase reaction product export,2-hydroxy-S-ibuprofen
   2-hydroxy-S-ibuprofen [cytosol] → 2-hydroxy-S-ibuprofen [extracellular space]

11. transport of D-Glucuronate 2-Hydroxy Carbamazepine Glucuronide
   2-Hydroxy Carbamazepine Glucuronide [extracellular space] → 2-Hydroxy Carbamazepine Glucuronide [cytosol]
   Genes: 1154965.3.1167_58.peg

12. beta-glucuronidase reaction product export 2-Hydroxycarbamazepine
   2-Hydroxycarbamazepine [cytosol] → 2-Hydroxycarbamazepine [extracellular space]

13. transport of D-Glucuronate 2-Hydroxymetronidazole Glucuronide
   2-Hydroxymetronidazole Glucuronide [extracellular space] → 2-Hydroxymetronidazole Glucuronide [cytosol]
   Genes: 1154965.3.1167_58.peg

14. beta-glucuronidase reaction product export 2-Hydroxymetronidazole
   2-Hydroxymetronidazole [cytosol] → 2-Hydroxymetronidazole [extracellular space]

15. Transport of D-Glucuronate (in),3-hydroxy S-ibuprofen-glucuronide
   3-hydroxy S-ibuprofen-glucuronide [extracellular space] → 3-hydroxy S-ibuprofen-glucuronide [cytosol]
   Genes: 1154965.3.1167_58.peg

16. beta-glucuronidase reaction product export,3-hydroxy S-ibuprofen
   3-hydroxy S-ibuprofen [cytosol] → 3-hydroxy S-ibuprofen [extracellular space]

17. beta-glucuronidase reaction product export 3-methoxy-acetaminophen
   3-methoxy-acetaminophen [cytosol] → 3-methoxy-acetaminophen [extracellular space]

18. transport of D-Glucuronate 3-Hydroxy Carbamazepine Glucuronide
   3-Hydroxy Carbamazepine Glucuronide [extracellular space] → 3-Hydroxy Carbamazepine Glucuronide [cytosol]
   Genes: 1154965.3.1167_58.peg

19. beta-glucuronidase reaction product export 3-Hydroxycarbamazepine
   3-Hydroxycarbamazepine [cytosol] → 3-Hydroxycarbamazepine [extracellular space]

20. transport of D-Glucuronate 3-Hydroxydesloratadine Glucuronide
   3-Hydroxydesloratadine Glucuronide [extracellular space] → 3-Hydroxydesloratadine Glucuronide [cytosol]
   Genes: 1154965.3.1167_58.peg

21. beta-glucuronidase reaction product export 3-Hydroxydesloratadine
   3-Hydroxydesloratadine [cytosol] → 3-Hydroxydesloratadine [extracellular space]

22. transport of D-Glucuronate 3-Hydroxy N-Desethylamiodarone Glucuronide (3-Hydroxy_MDEA_Glc) (M15)
   3-Hydroxy N-Desethylamiodarone Glucuronide (3-Hydroxy_MDEA_Glc) (M15) [extracellular space] → 3-Hydroxy N-Desethylamiodarone Glucuronide (3-Hydroxy_MDEA_Glc) (M15) [cytosol]
   Genes: 1154965.3.1167_58.peg

23. beta-glucuronidase reaction product export 3-Hydroxy N-Desethylamiodarone (3-Hydroxy_MDEA) (M8)
   3-Hydroxy N-Desethylamiodarone (3-Hydroxy_MDEA) (M8) [cytosol] → 3-Hydroxy N-Desethylamiodarone (3-Hydroxy_MDEA) (M8) [extracellular space]

24. transport of D-Glucuronate 3-Hydroxymorphinan O-Glucuronide
   3-Hydroxymorphinan O-Glucuronide [extracellular space] → 3-Hydroxymorphinan O-Glucuronide [cytosol]
   Genes: 1154965.3.1167_58.peg

25. beta-glucuronidase reaction product export 3-Hydroxymorphinan
   3-Hydroxymorphinan [cytosol] → 3-Hydroxymorphinan [extracellular space]

26. transport of D-Glucuronate 4-Dehydroxytempol 1-O-Glucuronide
   4-Dehydroxytempol 1-O-Glucuronide [extracellular space] → 4-Dehydroxytempol 1-O-Glucuronide [cytosol]
   Genes: 1154965.3.1167_58.peg

27. beta-glucuronidase reaction product export 4-Dehydroxytempol
   4-Dehydroxytempol [cytosol] → 4-Dehydroxytempol [extracellular space]

28. transport of D-Glucuronate 4-OH-midazolam-glucuronide
   4-OH-midazolam-glucuronide [extracellular space] → 4-OH-midazolam-glucuronide [cytosol]
   Genes: 1154965.3.1167_58.peg

29. beta-glucuronidase reaction product export 4-OH-midazolam
   4-OH-midazolam [cytosol] → 4-OH-midazolam [extracellular space]

30. transport of D-Glucuronate 4-Hydroxydiclofenac Glucuronide
   4-Hydroxydiclofenac Glucuronide [extracellular space] → 4-Hydroxydiclofenac Glucuronide [cytosol]
   Genes: 1154965.3.1167_58.peg

31. beta-glucuronidase reaction product export 4-Hydroxydiclofenac
   4-Hydroxydiclofenac [cytosol] → 4-Hydroxydiclofenac [extracellular space]

32. transport of D-Glucuronate 4-Hydroxybenzyl Ketoprofen Glucuronide
   4-Hydroxybenzyl Ketoprofen Glucuronide [extracellular space] → 4-Hydroxybenzyl Ketoprofen Glucuronide [cytosol]
   Genes: 1154965.3.1167_58.peg

33. beta-glucuronidase reaction product export 4-Hydroxybenzyl Ketoprofen
   4-Hydroxybenzyl Ketoprofen [cytosol] → 4-Hydroxybenzyl Ketoprofen [extracellular space]

34. transport of D-Glucuronate 4-Hydroxy Levamisole Glucuronide
   4-Hydroxy Levamisole Glucuronide [extracellular space] → 4-Hydroxy Levamisole Glucuronide [cytosol]
   Genes: 1154965.3.1167_58.peg

35. beta-glucuronidase reaction product export 4-Hydroxy Levamisole (M1)
   4-Hydroxy Levamisole (M1) [cytosol] → 4-Hydroxy Levamisole (M1) [extracellular space]

36. transport of D-Glucuronate 4-Hydroxymethamphetamine Glucuronide
   4-Hydroxymethamphetamine Glucuronide [extracellular space] → 4-Hydroxymethamphetamine Glucuronide [cytosol]
   Genes: 1154965.3.1167_58.peg

37. beta-glucuronidase reaction product export 4-Hydroxymethamphetamine
   4-Hydroxymethamphetamine [cytosol] → 4-Hydroxymethamphetamine [extracellular space]

38. transport of D-Glucuronate 4-Hydroxypropranolol Glucuronide
   4-Hydroxypropranolol Glucuronide [extracellular space] → 4-Hydroxypropranolol Glucuronide [cytosol]
   Genes: 1154965.3.1167_58.peg

39. beta-glucuronidase reaction product export 4-Hydroxypropanolol
   4-Hydroxypropanolol [cytosol] → 4-Hydroxypropanolol [extracellular space]

40. transport of D-Glucuronate 4-Hydroxy Triazolam Glucuronide
   4-Hydroxy Triazolam Glucuronide [extracellular space] → 4-Hydroxy Triazolam Glucuronide [cytosol]
   Genes: 1154965.3.1167_58.peg

41. beta-glucuronidase reaction product export 4-Hydroxytriazolam
   4-Hydroxytriazolam [cytosol] → 4-Hydroxytriazolam [extracellular space]

42. transport of D-Glucuronate 4-Hydroxyvoriconazole Glucuronide
   4-Hydroxyvoriconazole Glucuronide [extracellular space] → 4-Hydroxyvoriconazole Glucuronide [cytosol]
   Genes: 1154965.3.1167_58.peg

43. beta-glucuronidase reaction product export 4-Hydroxyvoriconazole
   4-Hydroxyvoriconazole [cytosol] → 4-Hydroxyvoriconazole [extracellular space]

44. transport of D-Glucuronate 5-hydroxy-fluvastatin-glucuronide
   5-hydroxy-fluvastatin-glucuronide [extracellular space] → 5-hydroxy-fluvastatin-glucuronide [cytosol]
   Genes: 1154965.3.1167_58.peg

45. beta-glucuronidase reaction product export 5-hydroxy-fluvastatin
   5-hydroxy-fluvastatin [cytosol] → 5-hydroxy-fluvastatin [extracellular space]

46. transport of D-Glucuronate 5-Hydroxy-Sulfapyridine-O-Glucuronide
   5-Hydroxy-Sulfapyridine-O-Glucuronide [extracellular space] → 5-Hydroxy-Sulfapyridine-O-Glucuronide [cytosol]
   Genes: 1154965.3.1167_58.peg

47. beta-glucuronidase reaction product export 5-Hydroxy-Sulfapyridine
   5-Hydroxy-Sulfapyridine [cytosol] → 5-Hydroxy-Sulfapyridine [extracellular space]

48. transport of D-Glucuronate 6-beta-OH-gliclazide-glucuronide
   6-beta-OH-gliclazide-glucuronide [extracellular space] → 6-beta-OH-gliclazide-glucuronide [cytosol]
   Genes: 1154965.3.1167_58.peg

49. beta-glucuronidase reaction product export 6-beta-OH-gliclazide
   6-beta-OH-gliclazide [cytosol] → 6-beta-OH-gliclazide [extracellular space]

50. transport of D-Glucuronate 6-hydroxy-fluvastatin-glucuronide
   6-hydroxy-fluvastatin-glucuronide [extracellular space] → 6-hydroxy-fluvastatin-glucuronide [cytosol]
   Genes: 1154965.3.1167_58.peg

51. beta-glucuronidase reaction product export 6-hydroxy-fluvastatin
   6-hydroxy-fluvastatin [cytosol] → 6-hydroxy-fluvastatin [extracellular space]

52. Transport of D-Glucuronate (in),7-beta-OH-gliclazide-glucuronide
   7-beta-OH-gliclazide-glucuronide [extracellular space] → 7-beta-OH-gliclazide-glucuronide [cytosol]
   Genes: 1154965.3.1167_58.peg

53. beta-glucuronidase reaction product export,7-beta-OH-gliclazide
   7-beta-OH-gliclazide [cytosol] → 7-beta-OH-gliclazide [extracellular space]

54. transport of D-Glucuronate 7-hydroxy-Efavirenz Glucuronide
   7-hydroxy-Efavirenz Glucuronide [extracellular space] → 7-hydroxy-Efavirenz Glucuronide [cytosol]
   Genes: 1154965.3.1167_58.peg

55. beta-glucuronidase reaction product export 7-hydroxy-Efavirenz
   7-hydroxy-Efavirenz [cytosol] → 7-hydroxy-Efavirenz [extracellular space]

56. transport of D-Glucuronate 8 14-Dihydroxyefavirenz Glucuronide
   8,14-Dihydroxyefavirenz Glucuronide [extracellular space] → 8,14-Dihydroxyefavirenz Glucuronide [cytosol]
   Genes: 1154965.3.1167_58.peg

57. beta-glucuronidase reaction product export 8 14-Dihydroxyefavirenz
   8,14-Dihydroxyefavirenz [cytosol] → 8,14-Dihydroxyefavirenz [extracellular space]

58. transport of D-Glucuronate 8-hydroxy-Efavirenz Glucuronide
   8-hydroxy-Efavirenz Glucuronide [extracellular space] → 8-hydroxy-Efavirenz Glucuronide [cytosol]
   Genes: 1154965.3.1167_58.peg

59. beta-glucuronidase reaction product export 8-hydroxy-Efavirenz
   8-hydroxy-Efavirenz [cytosol] → 8-hydroxy-Efavirenz [extracellular space]

60. Acetaldehyde Reversible Transport
   Acetaldehyde [extracellular space] ⇌ Acetaldehyde [cytosol]

61. N-acetylglucosamine transport via proton symport irreversible
   N-acetyl-D-glucosamine [extracellular space] + H+ [extracellular space] → N-acetyl-D-glucosamine [cytosol] + H+ [cytosol]

62. N-Acetyl-D-glucosamine transport via PEP:Pyr PTS, EC 2.7.1.69
   N-acetyl-D-glucosamine [extracellular space] + Phosphoenolpyruvate [cytosol] → N-acetyl-D-glucosamine 6-phosphate(2-) [cytosol] + Pyruvate [cytosol]
   Genes: SAG0374_RS120660 and unknown genes

63. transport of D-Glucuronate Acetaminophen glucuronide
   Acetaminophen glucuronide [extracellular space] → Acetaminophen glucuronide [cytosol]
   Genes: 1154965.3.1167_58.peg

64. transport of D-Glucuronate Acetaminophen Glucuronide
   Acetaminophen Glucuronide [extracellular space] → Acetaminophen Glucuronide [cytosol]
   Genes: 1154965.3.1167_58.peg

65. beta-glucuronidase reaction product export Acetaminophen
   acetaminophen/ paracetamol [cytosol] → acetaminophen/ paracetamol [extracellular space]

66. N-acetylneuraminic acid uptake via ABC transporter
   N-acetylneuraminate [extracellular space] + ATP [cytosol] + H2O [cytosol] → N-acetylneuraminate [cytosol] + ADP [cytosol] + H+ [cytosol] + phosphate [cytosol]

67. R acetoin diffusion
   (R)-Acetoin [extracellular space] ⇌ (R)-Acetoin [cytosol]

68. transport of D-Glucuronate Acetyl 4-Aminobenzoylglycine Glucuronide
   Acetyl 4-Aminobenzoylglycine Glucuronide [extracellular space] → Acetyl 4-Aminobenzoylglycine Glucuronide [cytosol]
   Genes: 1154965.3.1167_58.peg

69. beta-glucuronidase reaction product export Acetyl 4-Aminobenzoylglycine
   Acetyl 4-Aminobenzoylglycine [cytosol] → Acetyl 4-Aminobenzoylglycine [extracellular space]

70. acetate transporter
   Acetate [extracellular space] ⇌ Acetate [cytosol]

71. Adenosylcobalamin transport via ABC system
   Adenosylcobalamin [extracellular space] + ATP [cytosol] + H2O [cytosol] → Adenosylcobalamin [cytosol] + ADP [cytosol] + H+ [cytosol] + phosphate [cytosol]
   Genes: 1154965.3.309_58.peg

72. L-alanyl-L-aspartate transport via ABC system
   L-alanyl-L-aspartate [extracellular space] + ATP [cytosol] + H2O [cytosol] → ADP [cytosol] + L-alanyl-L-aspartate [cytosol] + H+ [cytosol] + phosphate [cytosol]
   Genes: SAG0374_RS118710 or (SAG0374_RS118700 or SAG0374_RS0111290) or (SAG0374_RS118705 or SAG0374_RS116715) or (SAG0374_RS118690 or SAG0374_RS121630)

73. L-alanyl-L-glutamine transport via ABC system
   L-alanyl-L-glutamine [extracellular space] + ATP [cytosol] + H2O [cytosol] → ADP [cytosol] + L-alanyl-L-glutamine [cytosol] + H+ [cytosol] + phosphate [cytosol]
   Genes: SAG0374_RS118710 or (SAG0374_RS0111290 or SAG0374_RS118700) or (SAG0374_RS118705 or SAG0374_RS116715) or (SAG0374_RS121630 or SAG0374_RS118690)

74. L-alanyl-L-glutamate transport via ABC system
   L-alanyl-L-glutamate [extracellular space] + ATP [cytosol] + H2O [cytosol] → ADP [cytosol] + L-alanyl-L-glutamate [cytosol] + H+ [cytosol] + phosphate [cytosol]
   Genes: SAG0374_RS118710 or (SAG0374_RS118700 or SAG0374_RS0111290) or (SAG0374_RS118705 or SAG0374_RS116715) or (SAG0374_RS118690 or SAG0374_RS121630)

75. L-alanylglycine transport via ABC system
   L-alanylglycine [extracellular space] + ATP [cytosol] + H2O [cytosol] → ADP [cytosol] + L-alanylglycine [cytosol] + H+ [cytosol] + phosphate [cytosol]
   Genes: SAG0374_RS118710 or (SAG0374_RS0111290 or SAG0374_RS118700) or (SAG0374_RS118705 or SAG0374_RS116715) or (SAG0374_RS118690 or SAG0374_RS121630)

76. L-alanyl-L-histidine transport via ABC system
   L-alanyl-L-histidine [extracellular space] + ATP [cytosol] + H2O [cytosol] → ADP [cytosol] + L-alanyl-L-histidine [cytosol] + H+ [cytosol] + phosphate [cytosol]
   Genes: SAG0374_RS118710 or (SAG0374_RS118700 or SAG0374_RS0111290) or (SAG0374_RS116715 or SAG0374_RS118705) or (SAG0374_RS121630 or SAG0374_RS118690)

77. L-alanyl-L-leucine transport via ABC system
   L-alanyl-L-leucine [extracellular space] + ATP [cytosol] + H2O [cytosol] → ADP [cytosol] + L-alanyl-L-leucine [cytosol] + H+ [cytosol] + phosphate [cytosol]
   Genes: SAG0374_RS118710 or (SAG0374_RS118700 or SAG0374_RS0111290) or (SAG0374_RS118705 or SAG0374_RS116715) or (SAG0374_RS118690 or SAG0374_RS121630)

78. L-alanyl-L-threonine transport via ABC system
   L-alanyl-L-threonine [extracellular space] + ATP [cytosol] + H2O [cytosol] → ADP [cytosol] + L-alanyl-L-threonine [cytosol] + H+ [cytosol] + phosphate [cytosol]
   Genes: SAG0374_RS118710 or (SAG0374_RS118700 or SAG0374_RS0111290) or (SAG0374_RS118705 or SAG0374_RS116715) or (SAG0374_RS118690 or SAG0374_RS121630)

79. L-Alanine Reversible Transport via Proton Symport
   L-alanine [extracellular space] + H+ [extracellular space] ⇌ L-alanine [cytosol] + H+ [cytosol]

80. transport of D-Glucuronate 4-Hydroxyalprazolam Glucuronide
   4-Hydroxyalprazolam Glucuronide [extracellular space] → 4-Hydroxyalprazolam Glucuronide [cytosol]
   Genes: 1154965.3.1167_58.peg

81. beta-glucuronidase reaction product export 4-Hydroxyalprazolam
   4-Hydroxyalprazolam [cytosol] → 4-Hydroxyalprazolam [extracellular space]

82. transport of D-Glucuronate Alpha-Hydroxyalprazolam Glucuronide
   Alpha-Hydroxyalprazolam Glucuronide [extracellular space] → Alpha-Hydroxyalprazolam Glucuronide [cytosol]
   Genes: 1154965.3.1167_58.peg

83. beta-glucuronidase reaction product export Alpha-Hydroxyalprazolam
   Alpha-Hydroxyalprazolam [cytosol] → Alpha-Hydroxyalprazolam [extracellular space]

84. transport of D-Glucuronate Desmethylalfentanil Glucuronide (AM14 Glucuronide)
   Desmethylalfentanil Glucuronide (AM14 Glucuronide) [extracellular space] → Desmethylalfentanil Glucuronide (AM14 Glucuronide) [cytosol]
   Genes: 1154965.3.1167_58.peg

85. beta-glucuronidase reaction product export Desmethylalfentanil (AM14)
   Desmethylalfentanil (AM14) [cytosol] → Desmethylalfentanil (AM14) [extracellular space]

86. beta-glucuronidase reaction product export AM1c (cyclosporine)
   AM1c (cyclosporine) [cytosol] → AM1c (cyclosporine) [extracellular space]

87. transport of D-Glucuronate AM1c-glucuronide (cyclosporine)
   AM1c-glucuronide (cyclosporine) [extracellular space] → AM1c-glucuronide (cyclosporine) [cytosol]
   Genes: 1154965.3.1167_58.peg

88. transport of D-Glucuronate N-(4-Hydroxyphenyl)Propanamide Glucuronide (AM5 Glucuronide)
   N-(4-Hydroxyphenyl)Propanamide Glucuronide (AM5 Glucuronide) [extracellular space] → N-(4-Hydroxyphenyl)Propanamide Glucuronide (AM5 Glucuronide) [cytosol]
   Genes: 1154965.3.1167_58.peg

89. beta-glucuronidase reaction product export N-(4-Hydroxyphenyl)Propanamide (AM5)
   N-(4-Hydroxyphenyl)Propanamide (AM5) [cytosol] → N-(4-Hydroxyphenyl)Propanamide (AM5) [extracellular space]

90. transport of D-Glucuronate Desmethylnoralfentanil Glucuronide (AM6 Glucuronide)
   Desmethylnoralfentanil Glucuronide (AM6 Glucuronide) [extracellular space] → Desmethylnoralfentanil Glucuronide (AM6 Glucuronide) [cytosol]
   Genes: 1154965.3.1167_58.peg

91. beta-glucuronidase reaction product export Desmethylnoralfentanil (AM6)
   Desmethylnoralfentanil (AM6) [cytosol] → Desmethylnoralfentanil (AM6) [extracellular space]

92. transport of D-Glucuronate Carboxylamiodarone Glucuronide (M19)
   Carboxylamiodarone Glucuronide (M19) [extracellular space] → Carboxylamiodarone Glucuronide (M19) [cytosol]
   Genes: 1154965.3.1167_58.peg

93. beta-glucuronidase reaction product export Carboxylamiodarone (M12)
   Carboxylamiodarone (M12) [cytosol] → Carboxylamiodarone (M12) [extracellular space]

94. transport of D-Glucuronate Amiodarone Glucuronide (M16)
   Amiodarone Glucuronide (M16) [extracellular space] → Amiodarone Glucuronide (M16) [cytosol]
   Genes: 1154965.3.1167_58.peg

95. beta-glucuronidase reaction product export Amiodarone
   Amiodarone [cytosol] → Amiodarone [extracellular space]

96. transport of D-Glucuronate Amantadine M6 Glucuronide
   Amantadine M6 Glucuronide [extracellular space] → Amantadine M6 Glucuronide [cytosol]
   Genes: 1154965.3.1167_58.peg

97. beta-glucuronidase reaction product export Oxidation Product Of M3 M6
   Oxidation Product Of M3 M6 [cytosol] → Oxidation Product Of M3 M6 [extracellular space]

98. transport of D-Glucuronate 4-Aminobenzoylglycine Glucuronide
   4-Aminobenzoylglycine Glucuronide [extracellular space] → 4-Aminobenzoylglycine Glucuronide [cytosol]
   Genes: 1154965.3.1167_58.peg

99. beta-glucuronidase reaction product export 4-Aminobenzoylglycine
   4-Aminobenzoylglycine [cytosol] → 4-Aminobenzoylglycine [extracellular space]

100. arbutin transport via PEP:Pyr PTS
   Arbutin [extracellular space] + Phosphoenolpyruvate [cytosol] → Arbutin 6-phosphate [cytosol] + Pyruvate [cytosol]
   Genes: (SAG0374_RS112295 or SAG0374_RS120510) and (SAG0374_RS112295 or SAG0374_RS120510) and SAG0374_RS120660 and (SAG0374_RS112295 or SAG0374_RS120510) and unknown gene

101. L-arabinose transport via ABC system, EC 3.6.3.17
   L-arabinose [extracellular space] + ATP [cytosol] + H2O [cytosol] → ADP [cytosol] + L-arabinose [cytosol] + H+ [cytosol] + phosphate [cytosol]
   Genes: SAG0374_RS119890

102. L-arginine transport via ABC system, EC 3.6.3.21
   L-arginine [extracellular space] + ATP [cytosol] + H2O [cytosol] → ADP [cytosol] + L-arginine [cytosol] + H+ [cytosol] + phosphate [cytosol]
   Genes: 1154965.3.1552_30.peg

103. Y+Lat2 Utilized Transport
   L-arginine [extracellular space] + Ornithine [cytosol] ⇌ L-arginine [cytosol] + Ornithine [extracellular space]
   Genes: 1154965.3.187.peg or 1154965.3.602.peg

104. L arginine transport in via proton symport
   L-arginine [extracellular space] + H+ [extracellular space] → L-arginine [cytosol] + H+ [cytosol]

105. arsenobetaine transport in via ABC system
   Arsenobetaine [extracellular space] + ATP [cytosol] + H2O [cytosol] → ADP [cytosol] + Arsenobetaine [cytosol] + H+ [cytosol] + phosphate [cytosol]
   Genes: SAG0374_RS112865 and SAG0374_RS112870 and SAG0374_RS112870

106. arsenobetaine transport in via proton symport
   Arsenobetaine [extracellular space] + H+ [extracellular space] ⇌ Arsenobetaine [cytosol] + H+ [cytosol]
   Genes: SAG0374_RS118335

107. L-asparagine reversible transport via proton symport
   L-asparagine [extracellular space] + H+ [extracellular space] ⇌ L-asparagine [cytosol] + H+ [cytosol]

108. L-aspartate reversible transport via proton symport
   L-aspartate [extracellular space] + H+ [extracellular space] ⇌ L-aspartate [cytosol] + H+ [cytosol]

109. beta-glucuronidase reaction product export atorvastatin-acid
   atorvastatin-acid [cytosol] → atorvastatin-acid [extracellular space]

110. transport of D-Glucuronate atorvastatin-acyl-glucuronide / G2
   atorvastatin-acyl-glucuronide / G2 [extracellular space] → atorvastatin-acyl-glucuronide / G2 [cytosol]
   Genes: 1154965.3.1167_58.peg

111. transport of D-Glucuronate atorvastatin-ether-glucuronide -G1
   atorvastatin-ether-glucuronide -G1 [extracellular space] → atorvastatin-ether-glucuronide -G1 [cytosol]
   Genes: 1154965.3.1167_58.peg

112. transport of D-Glucuronate atorvastatin-lactone-ether-glucuronide / G3
   atorvastatin-lactone-ether-glucuronide / G3 [extracellular space] → atorvastatin-lactone-ether-glucuronide / G3 [cytosol]
   Genes: 1154965.3.1167_58.peg

113. beta-glucuronidase reaction product export atorvastatin-lactone
   atorvastatin-lactone [cytosol] → atorvastatin-lactone [extracellular space]

114. transport of D-Glucuronate Bis-(P-Hydroxy-Phenyl)-Pyridyl-2-Methane Glucuronide
   Bis-(P-Hydroxy-Phenyl)-Pyridyl-2-Methane Glucuronide [extracellular space] → Bis-(P-Hydroxy-Phenyl)-Pyridyl-2-Methane Glucuronide [cytosol]
   Genes: 1154965.3.1167_58.peg

115. beta-glucuronidase reaction product export (Bis-(P-Hydroxyphenyl)-Pyridyl-2-Methane
   (Bis-(P-Hydroxyphenyl)-Pyridyl-2-Methane [cytosol] → (Bis-(P-Hydroxyphenyl)-Pyridyl-2-Methane [extracellular space]

116. beta-glucuronidase reaction product export BILR 355
   BILR 355 [cytosol] → BILR 355 [extracellular space]

117. transport of D-Glucuronate BILR M10
   BILR M10 [extracellular space] → BILR M10 [cytosol]
   Genes: 1154965.3.1167_58.peg

118. transport of D-Glucuronate BILR M12
   BILR M12 [extracellular space] → BILR M12 [cytosol]
   Genes: 1154965.3.1167_58.peg

119. beta-glucuronidase reaction product export BILR M14
   BILR M14 [cytosol] → BILR M14 [extracellular space]

120. transport of D-Glucuronate BILR M15
   BILR M15 [extracellular space] → BILR M15 [cytosol]
   Genes: 1154965.3.1167_58.peg

121. transport of D-Glucuronate BILR M16
   BILR M16 [extracellular space] → BILR M16 [cytosol]
   Genes: 1154965.3.1167_58.peg

122. beta-glucuronidase reaction product export BILR M7
   BILR M7 [cytosol] → BILR M7 [extracellular space]

123. transport of D-Glucuronate Bosentan Glucuronide
   Bosentan Glucuronide [extracellular space] → Bosentan Glucuronide [cytosol]
   Genes: 1154965.3.1167_58.peg

124. beta-glucuronidase reaction product export Bosentan
   Bosentan [cytosol] → Bosentan [extracellular space]

125. Biotin transport via ABC system
   ATP [cytosol] + Biotin [extracellular space] + H2O [cytosol] → ADP [cytosol] + Biotin [cytosol] + H+ [cytosol] + phosphate [cytosol]
   Genes: 1154965.3.1774_16.peg or 1154965.3.2112_16.peg

126. transport of D-Glucuronate Benzoic acid glucuronide
   Benzoic Acid Glucuronide [extracellular space] → Benzoic Acid Glucuronide [cytosol]
   Genes: 1154965.3.1167_58.peg

127. beta-glucuronidase reaction product export Benzoate
   benzoate [cytosol] → benzoate [extracellular space]

128. Transport of D-Glucuronate (in),S-carboxy ibuprofen glucuronide
   S-carboxy ibuprofen glucuronide [extracellular space] → S-carboxy ibuprofen glucuronide [cytosol]
   Genes: 1154965.3.1167_58.peg

129. beta-glucuronidase reaction product export,S-carboxy ibuprofen
   S-carboxy ibuprofen [cytosol] → S-carboxy ibuprofen [extracellular space]

130. Calcium transport via proton antiport, irreversible
   calcium(2+) [extracellular space] + H+ [cytosol] → calcium(2+) [cytosol] + H+ [extracellular space]

131. transport of D-Glucuronate Carbamazepine Glucuronide
   Carbamazepine Glucuronide [extracellular space] → Carbamazepine Glucuronide [cytosol]
   Genes: 1154965.3.1167_58.peg

132. beta-glucuronidase reaction product export Carbamazepine
   Carbamazepine [cytosol] → Carbamazepine [extracellular space]

133. transport of D-Glucuronate CD6168 Glucuronide
   CD6168 Glucuronide [extracellular space] → CD6168 Glucuronide [cytosol]
   Genes: 1154965.3.1167_58.peg

134. beta-glucuronidase reaction product export CD6168
   CD6168 [cytosol] → CD6168 [extracellular space]

135. cellobiose transport via PEPPyr PTS
   cellobiose [extracellular space] + Phosphoenolpyruvate [cytosol] → 6-Phospho-beta-D-glucosyl-(1,4)-D-glucose [cytosol] + Pyruvate [cytosol]
   Genes: (SAG0374_RS112510 and SAG0374_RS112520) or SAG0374_RS112515

136. L-cysteinylglycine transport via ABC system
   ATP [cytosol] + L-cysteinylglycine [extracellular space] + H2O [cytosol] → ADP [cytosol] + L-cysteinylglycine [cytosol] + H+ [cytosol] + phosphate [cytosol]
   Genes: SAG0374_RS118710 or (SAG0374_RS118700 or SAG0374_RS0111290) or (SAG0374_RS118705 or SAG0374_RS116715) or (SAG0374_RS118690 or SAG0374_RS121630)

137. transport of D-Glucuronate Chloramphenicol 3-Glucuronide
   Chloramphenicol 3-Glucuronide [extracellular space] → Chloramphenicol 3-Glucuronide [cytosol]
   Genes: 1154965.3.1167_58.peg

138. beta-glucuronidase reaction product export Chloramphenicol
   Chloramphenicol [cytosol] → Chloramphenicol [extracellular space]

139. choline transport via ABC system
   ATP [cytosol] + Choline [extracellular space] + H2O [cytosol] → ADP [cytosol] + Choline [cytosol] + H+ [cytosol] + phosphate [cytosol]
   Genes: SAG0374_RS118420 and SAG0374_RS118425 and SAG0374_RS118415 and SAG0374_RS118430

140. Choline ABC transport
   ATP [cytosol] + Choline sulfate [extracellular space] + H2O [cytosol] → ADP [cytosol] + Choline sulfate [cytosol] + H+ [cytosol] + phosphate [cytosol]
   Genes: SAG0374_RS118420 and SAG0374_RS118425 and SAG0374_RS118415 and SAG0374_RS118430

141. transport of D-Glucuronate Carboxycelecoxib Glucuronide
   Carboxycelecoxib Glucuronide [extracellular space] → Carboxycelecoxib Glucuronide [cytosol]
   Genes: 1154965.3.1167_58.peg

142. beta-glucuronidase reaction product export Carboxycelecoxib
   Carboxycelecoxib [cytosol] → Carboxycelecoxib [extracellular space]

143. transport of D-Glucuronate Celecoxib Glucuronide
   Celecoxib Glucuronide [extracellular space] → Celecoxib Glucuronide [cytosol]
   Genes: 1154965.3.1167_58.peg

144. beta-glucuronidase reaction product export Celecoxib
   Celecoxib [cytosol] → Celecoxib [extracellular space]

145. beta-glucuronidase reaction product export Clopidogrel Carboxylic Acid
   Clopidogrel Carboxylic Acid [cytosol] → Clopidogrel Carboxylic Acid [extracellular space]

146. transport of D-Glucuronate Clopidogrel Acyl-Beta-D-Glucuronide
   Clopidogrel Acyl-Beta-D-Glucuronide [extracellular space] → Clopidogrel Acyl-Beta-D-Glucuronide [cytosol]
   Genes: 1154965.3.1167_58.peg

147. CO2 Transporter via Diffusion
   CO2 [extracellular space] ⇌ CO2 [cytosol]

148. cobalt transport in/out via permease (no H+)
   Co2+ [cytosol] ⇌ Co2+ [extracellular space]
   Genes: SAG0374_RS113615 or SAG0374_RS121715 or SAG0374_RS113330

149. L-carnitine transport via ABC system
   ATP [cytosol] + L-Carnitine [extracellular space] + H2O [cytosol] → ADP [cytosol] + L-Carnitine [cytosol] + H+ [cytosol] + phosphate [cytosol]
   Genes: SAG0374_RS118420 and SAG0374_RS118425 and SAG0374_RS118430 and SAG0374_RS118415

150. beta-glucuronidase reaction product export cerivastatin-M1
   cerivastatin-M1 [cytosol] → cerivastatin-M1 [extracellular space]

151. beta-glucuronidase reaction product export cerivastatin-M23
   cerivastatin-M23 [cytosol] → cerivastatin-M23 [extracellular space]

152. Crotono-betaine ABC transport
   ATP [cytosol] + crotonobetaine [extracellular space] + H2O [cytosol] → ADP [cytosol] + crotonobetaine [cytosol] + H+ [cytosol] + phosphate [cytosol]
   Genes: SAG0374_RS112870 and SAG0374_RS112865 and SAG0374_RS112870

153. transport of D-Glucuronate cerivastatin-M1-glucuronide
   cerivastatin-M1-glucuronide [extracellular space] → cerivastatin-M1-glucuronide [cytosol]
   Genes: 1154965.3.1167_58.peg

154. transport of D-Glucuronate cerivastatin-M23-glucuronide
   cerivastatin-M23-glucuronide [extracellular space] → cerivastatin-M23-glucuronide [cytosol]
   Genes: 1154965.3.1167_58.peg

155. L-cysteine transport via ABC system, EC 3.6.3.21
   ATP [cytosol] + L-cysteine [extracellular space] + H2O [cytosol] → ADP [cytosol] + L-cysteine [cytosol] + H+ [cytosol] + phosphate [cytosol]
   Genes: 1154965.3.1971_20.peg or 1154965.3.1972_19.peg or 1154965.3.496_19.peg

156. transport of D-Glucuronate Deaminated Amiodarone Glucuronide (M14)
   Deaminated Amiodarone Glucuronide (M14) [extracellular space] → Deaminated Amiodarone Glucuronide (M14) [cytosol]
   Genes: 1154965.3.1167_58.peg

157. beta-glucuronidase reaction product export Deaminated Amiodarone (M5)
   Deaminated Amiodarone (M5) [cytosol] → Deaminated Amiodarone (M5) [extracellular space]

158. diacetyl transport out via proton antiport
   Diacetyl [cytosol] + H+ [extracellular space] → Diacetyl [extracellular space] + H+ [cytosol]